A KEGG organism pathway
Organism: Coenobita brevimanus (land hermit crab)
Derived from the reference map by orthology, which does not show that the pathway is active here.
Only part of this genome's gene assignments is listed here. (part 1 of 2)

Reaction sequence 1:
Step 1: Dimethylallyl diphosphate + Isopentenyl diphosphate <=> Geranyl diphosphate. Dimethylallyl diphosphate + Isopentenyl diphosphate <=> Diphosphate + Geranyl diphosphate (R01658, EC 2.5.1.1). Catalysed by geranylgeranyl diphosphate synthase, type III: qm (145417329).
Step 2: Geranyl diphosphate + Isopentenyl diphosphate <=> trans,trans-Farnesyl diphosphate. Geranyl diphosphate + Isopentenyl diphosphate <=> Diphosphate + trans,trans-Farnesyl diphosphate (R02003, EC 2.5.1.10). Catalysed by geranylgeranyl diphosphate synthase, type III: qm.
Step 3: trans,trans-Farnesyl diphosphate + Isopentenyl diphosphate <=> Geranylgeranyl diphosphate. trans,trans-Farnesyl diphosphate + Isopentenyl diphosphate <=> Diphosphate + Geranylgeranyl diphosphate (R02061, EC 2.5.1.29). Catalysed by geranylgeranyl diphosphate synthase, type III: qm.

Reaction sequence 2 (genes listed for only part of it):
Step 1: Acetyl-CoA + Oxaloacetate <=> Citrate. Reaction R00351.
Step 2: Citrate <=> Isocitrate. Reaction R01325 then R01900 or R01324.
Step 3: Isocitrate <=> 2-Oxoglutarate. Isocitrate + NADP+ <=> Oxalosuccinate + NADPH + H+ (R01899, EC 1.1.1.42). Catalysed by isocitrate dehydrogenase: Idh (145406817). Then: Oxalosuccinate <=> 2-Oxoglutarate + CO2 (R00268, EC 1.1.1.42). Catalysed by isocitrate dehydrogenase: Idh. Alternatively: Isocitrate + NADP+ <=> 2-Oxoglutarate + CO2 + NADPH + H+ (R00267, EC 1.1.1.42). Catalysed by isocitrate dehydrogenase: Idh. Alternatively: Isocitrate + NAD+ <=> 2-Oxoglutarate + CO2 + NADH + H+ (R00709, EC 1.1.1.41). Catalysed by isocitrate dehydrogenase (NAD+): Idh3a (145407389).
Step 4: 2-Oxoglutarate + Enzyme N6-(lipoyl)lysine => [Dihydrolipoyllysine-residue succinyltransferase] S-succinyldihydrolipoyllysine. Reaction R00621 then R03316 or R01700.
Step 5: [Dihydrolipoyllysine-residue succinyltransferase] S-succinyldihydrolipoyllysine => Succinyl-CoA + Enzyme N6-(dihydrolipoyl)lysine. Reaction R02570.
Step 6: Enzyme N6-(dihydrolipoyl)lysine <=> Enzyme N6-(lipoyl)lysine. Enzyme N6-(dihydrolipoyl)lysine + NAD+ <=> Enzyme N6-(lipoyl)lysine + NADH + H+ (R07618, EC 1.8.1.4). Catalysed by dihydrolipoyl dehydrogenase: 145404661.
Step 7: Succinyl-CoA <=> Succinate. GTP + Succinate + CoA <=> GDP + Orthophosphate + Succinyl-CoA (R00432, EC 6.2.1.4). Catalysed by succinyl-CoA synthetase alpha subunit: Scsalpha1 (145397833); succinyl-CoA synthetase beta subunit: ScsbetaA (145405834). Alternatively: ITP + Succinate + CoA <=> IDP + Orthophosphate + Succinyl-CoA (R00727, EC 6.2.1.4). Catalysed by succinyl-CoA synthetase alpha subunit: Scsalpha1; succinyl-CoA synthetase beta subunit: ScsbetaA.
Step 8: Succinate <=> Fumarate. Reaction R02164.
Step 9: Fumarate <=> (S)-Malate. (S)-Malate <=> Fumarate + H2O (R01082, EC 4.2.1.2). Catalysed by fumarate hydratase, class II: 145408244.
Step 10: (S)-Malate <=> Oxaloacetate. (S)-Malate + NAD+ <=> Oxaloacetate + NADH + H+ (R00342, EC 1.1.1.37). Catalysed by malate dehydrogenase: Mdh2 (145399825).

Reaction sequence 3 (genes listed for only part of it):
Step 1: 1-Phosphatidyl-D-myo-inositol <=> 1-Phosphatidyl-1D-myo-inositol 4-phosphate. ATP + 1-Phosphatidyl-D-myo-inositol <=> ADP + 1-Phosphatidyl-1D-myo-inositol 4-phosphate (R03361, EC 2.7.1.67). Catalysed by phosphatidylinositol 4-kinase B: fwd (145396507).
Step 2: 1-Phosphatidyl-1D-myo-inositol 4-phosphate <=> 1-Phosphatidyl-D-myo-inositol 4,5-bisphosphate. Reaction R03469.
Step 3: 1-Phosphatidyl-D-myo-inositol 4,5-bisphosphate <=> D-myo-Inositol 1,4,5-trisphosphate. 1-Phosphatidyl-D-myo-inositol 4,5-bisphosphate + H2O <=> D-myo-Inositol 1,4,5-trisphosphate + 1,2-Diacyl-sn-glycerol (R03435, EC 3.1.4.11). Catalysed by phosphatidylinositol phospholipase C, gamma-1: sl (145403967); phosphatidylinositol phospholipase C, beta: norpA (145402109).
Step 4: D-myo-Inositol 1,4,5-trisphosphate <=> 1D-myo-Inositol 1,3,4,5-tetrakisphosphate. ATP + D-myo-Inositol 1,4,5-trisphosphate <=> ADP + 1D-myo-Inositol 1,3,4,5-tetrakisphosphate (R03433, EC 2.7.1.127). Catalysed by 1D-myo-inositol-triphosphate 3-kinase: IP3K1 (145399650).

Reaction sequence 4 (genes listed for only part of it):
Step 1: Glycine + Lipoylprotein <=> [Protein]-S8-aminomethyldihydrolipoyllysine + CO2. Reaction R03425.
Step 2: [Protein]-S8-aminomethyldihydrolipoyllysine + Tetrahydrofolate <=> Dihydrolipoylprotein + 5,10-Methylenetetrahydrofolate + Ammonia (R04125, EC 2.1.2.10). Catalysed by glycine cleavage system T protein (aminomethyltransferase): 145395664.
Step 3: Dihydrolipoylprotein <=> Lipoylprotein. Dihydrolipoylprotein + NAD+ <=> Lipoylprotein + NADH + H+ (R03815, EC 1.8.1.4). Catalysed by dihydrolipoyl dehydrogenase: 145404661.
Step 4: From the substrate of step 2: Glycine + Tetrahydrofolate <=> Ammonia + 5,10-Methylenetetrahydrofolate. Glycine + Tetrahydrofolate + NAD+ <=> 5,10-Methylenetetrahydrofolate + Ammonia + CO2 + NADH + H+ (R01221, EC 1.4.1.27). Catalysed by dihydrolipoyl dehydrogenase: 145404661; glycine cleavage system T protein (aminomethyltransferase): 145395664.

Reaction sequence 5 (genes listed for only part of it):
Step 1: L-Methionine <=> S-Adenosyl-L-methionine. Orthophosphate + Diphosphate + S-Adenosyl-L-methionine <=> ATP + L-Methionine + H2O (R00177, EC 2.5.1.6). Catalysed by S-adenosylmethionine synthetase: Sam-S (145407180).
Step 2: S-Adenosyl-L-methionine <=> S-Adenosyl-L-homocysteine. Reaction R04858.
Step 3: S-Adenosyl-L-homocysteine <=> L-Homocysteine. Reaction R00192.
Step 4: L-Serine + L-Homocysteine <=> L-Cystathionine. L-Serine + L-Homocysteine <=> L-Cystathionine + H2O (R01290, EC 4.2.1.22). Catalysed by cystathionine beta-synthase: Cbs (145414981).

Reaction sequence 6 (genes listed for only part of it):
Step 1: beta-D-Glucose 6-phosphate <=> D-Glucono-1,5-lactone 6-phosphate. Reaction R02736 or R10907.
Step 2: D-Glucono-1,5-lactone 6-phosphate <=> 6-Phospho-D-gluconate. Reaction R02035.
Step 3: 6-Phospho-D-gluconate <=> D-Ribulose 5-phosphate. 6-Phospho-D-gluconate + NADP+ <=> D-Ribulose 5-phosphate + CO2 + NADPH + H+ (R01528, EC 1.1.1.44). Catalysed by 6-phosphogluconate dehydrogenase: Pgd (145390761). Alternatively: 6-Phospho-D-gluconate + NAD+ <=> D-Ribulose 5-phosphate + CO2 + NADH + H+ (R10221, EC 1.1.1.343). Catalysed by 6-phosphogluconate dehydrogenase: Pgd.

Reaction sequence 7 (genes listed for only part of it):
Step 1: alpha-D-Glucose <=> alpha-D-Glucose 6-phosphate. ATP + alpha-D-Glucose <=> ADP + alpha-D-Glucose 6-phosphate (R01786, EC 2.7.1.1). Catalysed by hexokinase: Hex-A (145415699).
Step 2: alpha-D-Glucose 6-phosphate <=> D-Glucose 1-phosphate. D-Glucose 1-phosphate <=> alpha-D-Glucose 6-phosphate (R00959, EC 5.4.2.2). Catalysed by phosphoglucomutase: Pgm1 (145393859).
Step 3: D-Glucose 1-phosphate <=> UDP-glucose. Reaction R00289.

Reaction sequence 8 (genes listed for only part of it):
Step 1: sn-Glycerol 3-phosphate <=> 1-Acyl-sn-glycerol 3-phosphate. Reaction R00851.
Step 2: 1-Acyl-sn-glycerol 3-phosphate <=> Phosphatidate. Phosphatidate + CoA <=> 1-Acyl-sn-glycerol 3-phosphate + Acyl-CoA (R02241, EC 2.3.1.51). Catalysed by lysocardiolipin and lysophospholipid acyltransferase: 145414677; lysophosphatidic acid acyltransferase / lysophosphatidylinositol acyltransferase: 145405306.
Step 3: Phosphatidate <=> 1,2-Diacyl-sn-glycerol. Phosphatidate + H2O <=> 1,2-Diacyl-sn-glycerol + Orthophosphate (R02239, EC 3.1.3.4). Catalysed by phospholipid phosphatase: 145402332, wun (145413976).
Step 4: 1,2-Diacyl-sn-glycerol <=> Triacylglycerol. Reaction R02251.

Reaction sequence 9 (genes listed for only part of it):
Step 1: 2,22,25-Trideoxyecdysone <=> 2,22-Dideoxyecdysone (R08133, EC 1.14.-.-). Catalysed by ecdysteroid 25-hydroxylase: phtm (145407808).
Step 2: 2,22-Dideoxyecdysone <=> 2-Deoxyecdysone. 2,22-Dideoxyecdysone + Oxygen + 2 Reduced adrenal ferredoxin + 2 H+ <=> 2-Deoxyecdysone + 2 Oxidized adrenal ferredoxin + H2O (R08134, EC 1.14.15.44). Catalysed by 3-dehydro-2,22-dideoxyecdysone 22-hydroxylase: 145407228.
Step 3: 2-Deoxyecdysone <=> Ecdysone. Reaction R08135.
Step 4: Ecdysone <=> 20-Hydroxyecdysone. Reaction R02374.

Further reactions:
  Acetyl-[acyl-carrier protein] + Malonyl-[acyl-carrier protein] <=> Acetoacetyl-[acp]. Acetyl-[acyl-carrier protein] + Malonyl-[acyl-carrier protein] <=> Acetoacetyl-[acp] + CO2 + Acyl-carrier protein (R04355, EC 2.3.1.179). Catalysed by 3-oxoacyl-[acyl-carrier-protein] synthase II: 145403257.
  Butyryl-[acp] + Malonyl-[acyl-carrier protein] <=> 3-Oxohexanoyl-[acp]. Butyryl-[acp] + Malonyl-[acyl-carrier protein] <=> 3-Oxohexanoyl-[acp] + CO2 + Acyl-carrier protein (R04952, EC 2.3.1.179). Catalysed by 3-oxoacyl-[acyl-carrier-protein] synthase II: 145403257.
  Hexanoyl-[acp] + Malonyl-[acyl-carrier protein] <=> 3-Oxooctanoyl-[acp]. Hexanoyl-[acp] + Malonyl-[acyl-carrier protein] <=> 3-Oxooctanoyl-[acp] + CO2 + Acyl-carrier protein (R04957, EC 2.3.1.179). Catalysed by 3-oxoacyl-[acyl-carrier-protein] synthase II: 145403257.
  Octanoyl-[acp] + Malonyl-[acyl-carrier protein] <=> 3-Oxodecanoyl-[acp]. Octanoyl-[acp] + Malonyl-[acyl-carrier protein] <=> 3-Oxodecanoyl-[acp] + CO2 + Acyl-carrier protein (R04960, EC 2.3.1.179). Catalysed by 3-oxoacyl-[acyl-carrier-protein] synthase II: 145403257.
  Decanoyl-[acp] + Malonyl-[acyl-carrier protein] <=> 3-Oxododecanoyl-[acp]. Decanoyl-[acp] + Malonyl-[acyl-carrier protein] <=> 3-Oxododecanoyl-[acp] + CO2 + Acyl-carrier protein (R04963, EC 2.3.1.179). Catalysed by 3-oxoacyl-[acyl-carrier-protein] synthase II: 145403257.
  Dodecanoyl-[acyl-carrier protein] + Malonyl-[acyl-carrier protein] <=> 3-Oxotetradecanoyl-[acp]. Dodecanoyl-[acyl-carrier protein] + Malonyl-[acyl-carrier protein] <=> 3-Oxotetradecanoyl-[acp] + CO2 + Acyl-carrier protein (R04726, EC 2.3.1.179). Catalysed by 3-oxoacyl-[acyl-carrier-protein] synthase II: 145403257.
  Tetradecanoyl-[acp] + Malonyl-[acyl-carrier protein] <=> 3-Oxohexadecanoyl-[acp]. Tetradecanoyl-[acp] + Malonyl-[acyl-carrier protein] <=> 3-Oxohexadecanoyl-[acp] + CO2 + Acyl-carrier protein (R04968, EC 2.3.1.179). Catalysed by 3-oxoacyl-[acyl-carrier-protein] synthase II: 145403257.
  3-Oxopalmitoyl-CoA <=> Tetradecanoyl-CoA + Acetyl-CoA. Tetradecanoyl-CoA + Acetyl-CoA <=> CoA + 3-Oxopalmitoyl-CoA (R03991, EC 2.3.1.16). Catalysed by acetyl-CoA acyltransferase 2: yip2 (145408187).
  3-Oxotetradecanoyl-CoA <=> Lauroyl-CoA + Acetyl-CoA. Lauroyl-CoA + Acetyl-CoA <=> CoA + 3-Oxotetradecanoyl-CoA (R03858, EC 2.3.1.16). Catalysed by acetyl-CoA acyltransferase 2: yip2.
  3-Oxododecanoyl-CoA <=> Decanoyl-CoA + Acetyl-CoA. Decanoyl-CoA + Acetyl-CoA <=> CoA + 3-Oxododecanoyl-CoA (R04742, EC 2.3.1.16). Catalysed by acetyl-CoA acyltransferase 2: yip2.
  3-Oxodecanoyl-CoA <=> Octanoyl-CoA + Acetyl-CoA. Octanoyl-CoA + Acetyl-CoA <=> CoA + 3-Oxodecanoyl-CoA (R03778, EC 2.3.1.16). Catalysed by acetyl-CoA acyltransferase 2: yip2.
  3-Oxooctanoyl-CoA <=> Hexanoyl-CoA + Acetyl-CoA. Hexanoyl-CoA + Acetyl-CoA <=> CoA + 3-Oxooctanoyl-CoA (R04747, EC 2.3.1.16). Catalysed by acetyl-CoA acyltransferase 2: yip2.
  3-Oxohexanoyl-CoA <=> Butanoyl-CoA + Acetyl-CoA. Acetyl-CoA + Butanoyl-CoA <=> CoA + 3-Oxohexanoyl-CoA (R01177, EC 2.3.1.16). Catalysed by acetyl-CoA acyltransferase 2: yip2.
  Acetoacetyl-CoA <=> Acetyl-CoA. 2 Acetyl-CoA <=> CoA + Acetoacetyl-CoA (R00238, EC 2.3.1.16). Catalysed by acetyl-CoA acyltransferase 2: yip2.
  Propanoyl-CoA <=> (S)-Methylmalonyl-CoA. ATP + Propanoyl-CoA + HCO3- <=> ADP + Orthophosphate + (S)-Methylmalonyl-CoA (R01859, EC 6.4.1.3). Catalysed by propionyl-CoA carboxylase beta subunit: 145394798.
  (R)-Methylmalonyl-CoA <=> Succinyl-CoA (R00833, EC 5.4.99.2). Catalysed by methylmalonyl-CoA mutase: 145402807.
  4,4-Dimethyl-5alpha-cholesta-8,14,24-trien-3beta-ol <=> 14-Demethyllanosterol. 14-Demethyllanosterol + NADP+ <=> 4,4-Dimethyl-5alpha-cholesta-8,14,24-trien-3beta-ol + NADPH + H+ (R05639, EC 1.3.1.70). Catalysed by Delta14-sterol reductase (lamin-B receptor): 145407034.
  (GlcNAc)2 (Man)1 (PP-Dol)1 <=> (GlcNAc)2 (Man)2 (PP-Dol)1. GDP-D-mannose + G00003 <=> GDP + G00004 (R05973, EC 2.4.1.132). Catalysed by alpha-1,3/alpha-1,6-mannosyltransferase: Alg2 (145393746).
  (GlcNAc)2 (Man)2 (PP-Dol)1 <=> (GlcNAc)2 (Man)3 (PP-Dol)1. GDP-D-mannose + G00004 <=> GDP + G00005 (R06238, EC 2.4.1.257). Catalysed by alpha-1,3/alpha-1,6-mannosyltransferase: Alg2.
  Pyruvate <=> Oxaloacetate. ATP + Pyruvate + HCO3- <=> ADP + Orthophosphate + Oxaloacetate (R00344, EC 6.4.1.1). Catalysed by pyruvate carboxylase: PCB (145393470).
  5'-Phosphoribosyl-N-formylglycinamide <=> 2-(Formamido)-N1-(5'-phosphoribosyl)acetamidine. ATP + 5'-Phosphoribosyl-N-formylglycinamide + L-Glutamine + H2O <=> ADP + Orthophosphate + 2-(Formamido)-N1-(5'-phosphoribosyl)acetamidine + L-Glutamate (R04463, EC 6.3.5.3). Catalysed by phosphoribosylformylglycinamidine synthase: Pfas (145396052).
  (R)-Mevalonate <=> (R)-5-Phosphomevalonate. ATP + (R)-Mevalonate <=> ADP + (R)-5-Phosphomevalonate (R02245, EC 2.7.1.36). Catalysed by mevalonate kinase: Mvk (145397817).
  3-Phospho-D-glycerate <=> 2-Phospho-D-glycerate. 2-Phospho-D-glycerate <=> 3-Phospho-D-glycerate (R01518, EC 5.4.2.11). Catalysed by 2,3-bisphosphoglycerate-dependent phosphoglycerate mutase: 145406105.
  Phosphoenolpyruvate <=> Pyruvate. ATP + Pyruvate <=> ADP + Phosphoenolpyruvate (R00200, EC 2.7.1.40). Catalysed by pyruvate kinase: 145410342.
  Hydroxypyruvate <=> D-Glycerate. D-Glycerate + NAD+ <=> Hydroxypyruvate + NADH + H+ (R01388, EC 1.1.1.81). Catalysed by glyoxylate/hydroxypyruvate reductase: 145399649.
  Hydroxypyruvate <=> D-Glycerate. D-Glycerate + NADP+ <=> Hydroxypyruvate + NADPH + H+ (R01392, EC 1.1.1.79, 1.1.1.81). Catalysed by glyoxylate/hydroxypyruvate reductase: 145399649.
  Malonyl-[acp] methyl ester <=> 3-Ketoglutaryl-[acp] methyl ester. Malonyl-[acp] methyl ester + Malonyl-[acyl-carrier protein] <=> 3-Ketoglutaryl-[acp] methyl ester + CO2 + Acyl-carrier protein (R10115, EC 2.3.1.179). Catalysed by 3-oxoacyl-[acyl-carrier-protein] synthase II: 145403257.
  Glutaryl-[acp] methyl ester <=> 3-Ketopimeloyl-[acp] methyl ester. Glutaryl-[acp] methyl ester + Malonyl-[acyl-carrier protein] <=> 3-Ketopimeloyl-[acp] methyl ester + CO2 + Acyl-carrier protein (R10119, EC 2.3.1.179). Catalysed by 3-oxoacyl-[acyl-carrier-protein] synthase II: 145403257.
  Uridine <=> alpha-D-Ribose 1-phosphate. Uridine + Orthophosphate <=> Uracil + alpha-D-Ribose 1-phosphate (R01876, EC 2.4.2.3). Catalysed by uridine phosphorylase: 145392200.
  (GlcNAc)1 (Ino-P)1 <=> (GlcN)1 (Ino-P)1. G00143 + H2O <=> G00144 + Acetate (R05917, EC 3.5.1.89). Catalysed by N-acetylglucosaminylphosphatidylinositol deacetylase: PIG-L (145404020).
  UDP-glucose <=> UDP-glucuronate. UDP-glucose + H2O + 2 NAD+ <=> UDP-glucuronate + 2 NADH + 2 H+ (R00286, EC 1.1.1.22). Catalysed by UDPglucose 6-dehydrogenase: sgl (145408059).
  D-Xylulose <=> D-Xylulose 5-phosphate. ATP + D-Xylulose <=> ADP + D-Xylulose 5-phosphate (R01639, EC 2.7.1.17). Catalysed by xylulokinase: 145407271.
  L-Cystathionine <=> L-Homocysteine. L-Cystathionine + H2O <=> L-Homocysteine + Ammonia + Pyruvate (R01286, EC 4.4.1.13). Catalysed by kynurenine---oxoglutarate transaminase / cysteine-S-conjugate beta-lyase / glutamine---phenylpyruvate transaminase: Kyat (145417802).
  (GlcA)2 (GlcN)1 (GlcNAc)1 (S)2 <=> (GlcA)2 (GlcNAc)2 (S)2. Acetyl-CoA + G13037 <=> CoA + G13038 (R07815, EC 2.3.1.78). Catalysed by heparan-alpha-glucosaminide N-acetyltransferase: Hgsnat (145391666).
  Deamino-NAD+ <=> NAD+. ATP + Deamino-NAD+ + L-Glutamine + H2O <=> AMP + Diphosphate + NAD+ + L-Glutamate (R00257, EC 6.3.5.1). Catalysed by NAD+ synthase (glutamine-hydrolysing): Nadsyn (145409796).
  2-Polyprenyl-3-methyl-6-methoxy-1,4-benzoquinone <=> 2-Polyprenyl-3-methyl-5-hydroxy-6-methoxy-1,4-benzoquinone. 2-Polyprenyl-3-methyl-6-methoxy-1,4-benzoquinone + NADH + Oxygen <=> 2-Polyprenyl-3-methyl-5-hydroxy-6-methoxy-1,4-benzoquinone + NAD+ + H2O (R13408, EC 1.14.13.253). Catalysed by 3-demethoxyubiquinone 3-hydroxylase (NADH): Coq7 (145417894).
  4-Methyl-2-oxopentanoate + Thiamin diphosphate <=> 3-Methyl-1-hydroxybutyl-ThPP + CO2 (R07601, EC 1.2.4.4). Catalysed by 2-oxoisovalerate dehydrogenase E1 component subunit alpha: BckdhA (145397728).
  3-Methyl-1-hydroxybutyl-ThPP + Enzyme N6-(lipoyl)lysine <=> [Dihydrolipoyllysine-residue (2-methylpropanoyl)transferase] S-(3-methylbutanoyl)dihydrolipoyllysine + Thiamin diphosphate (R07602, EC 1.2.4.4). Catalysed by 2-oxoisovalerate dehydrogenase E1 component subunit alpha: BckdhA.
  3-Methylglutaconyl-CoA <=> (S)-3-Hydroxy-3-methylglutaryl-CoA. (S)-3-Hydroxy-3-methylglutaryl-CoA <=> 3-Methylglutaconyl-CoA + H2O (R02085, EC 4.2.1.18). Catalysed by methylglutaconyl-CoA hydratase: 145404490.
  L-Citrulline + L-Aspartate <=> N-(L-Arginino)succinate. ATP + L-Citrulline + L-Aspartate <=> AMP + Diphosphate + N-(L-Arginino)succinate (R01954, EC 6.3.4.5). Catalysed by argininosuccinate synthase: Ass (145397615).
  (R)-4'-Phosphopantothenoyl-L-cysteine <=> Pantetheine 4'-phosphate. (R)-4'-Phosphopantothenoyl-L-cysteine <=> Pantetheine 4'-phosphate + CO2 (R03269, EC 4.1.1.36). Catalysed by phosphopantothenoylcysteine decarboxylase: Ppcdc (145413804).
  Acetate <=> Acetyl-CoA. ATP + Acetate + CoA <=> AMP + Diphosphate + Acetyl-CoA (R00235, EC 6.2.1.1). Catalysed by acetyl-CoA synthetase: AcCoAS (145405781), 145414704.
  2-Amino-3-carboxymuconate semialdehyde <=> 2-Aminomuconate semialdehyde. 2-Amino-3-carboxymuconate semialdehyde <=> 2-Aminomuconate semialdehyde + CO2 (R04323, EC 4.1.1.45). Catalysed by aminocarboxymuconate-semialdehyde decarboxylase: 145418407.
  2-Aminomuconate semialdehyde <=> 2-Aminomuconate. 2-Aminomuconate semialdehyde + NAD+ + H2O <=> 2-Aminomuconate + H+ + NADH (R03889, EC 1.2.1.32). Catalysed by aminomuconate-semialdehyde dehydrogenase: 145405844.
  IMP <=> Inosine. IMP + H2O <=> Inosine + Orthophosphate (R01126, EC 3.1.3.5). Catalysed by 5'-nucleotidase: 145394037, Nt5b (145399227).
  AMP <=> Adenosine. AMP + H2O <=> Adenosine + Orthophosphate (R00183, EC 3.1.3.5). Catalysed by 5'-nucleotidase: 145394037, Nt5b.
  Farnesoic acid <=> Methyl farnesoate. Farnesoic acid + S-Adenosyl-L-methionine <=> Methyl farnesoate + S-Adenosyl-L-homocysteine (R08147, EC 2.1.1.325). Catalysed by farsoic acid methyltransferase: 145418089.
  L-Glutamine <=> Carbamoyl phosphate. 2 ATP + L-Glutamine + HCO3- + H2O <=> 2 ADP + Orthophosphate + L-Glutamate + Carbamoyl phosphate (R00575, EC 6.3.5.5). Catalysed by carbamoyl-phosphate synthase / aspartate carbamoyltransferase / dihydroorotase: r (145407997).
  Carbamoyl phosphate <=> N-Carbamoyl-L-aspartate. Carbamoyl phosphate + L-Aspartate <=> Orthophosphate + N-Carbamoyl-L-aspartate (R01397, EC 2.1.3.2). Catalysed by carbamoyl-phosphate synthase / aspartate carbamoyltransferase / dihydroorotase: r.
  N-Carbamoyl-L-aspartate <=> (S)-Dihydroorotate. (S)-Dihydroorotate + H2O <=> N-Carbamoyl-L-aspartate (R01993, EC 3.5.2.3). Catalysed by carbamoyl-phosphate synthase / aspartate carbamoyltransferase / dihydroorotase: r.
  Urocanate <=> 4-Imidazolone-5-propanoate. 4-Imidazolone-5-propanoate <=> Urocanate + H2O (R02914, EC 4.2.1.49). Catalysed by urocanate hydratase: 145410541.
  Allantoate <=> Urea. Allantoate + H2O <=> (S)-Ureidoglycolate + Urea (R02422, EC 3.5.3.4). Catalysed by allantoicase: 145402279.
  (2R)-3-Sulfolactate <=> 3-Sulfopyruvate. (2R)-3-Sulfolactate + NAD+ <=> 3-Sulfopyruvate + NADH + H+ (R07136, EC 1.1.1.37). Catalysed by malate dehydrogenase: Mdh2.
  Sarcosine <=> Glycine. Sarcosine + H2O + Oxygen <=> Glycine + Formaldehyde + Hydrogen peroxide (R00610, EC 1.5.3.1). Catalysed by sarcosine oxidase / L-pipecolate oxidase: 145395038.
  3-Aminopropanal <=> beta-Alanine. 3-Aminopropanal + NAD+ + H2O <=> beta-Alanine + NADH + H+ (R00904, EC 1.2.1.3). Catalysed by aldehyde dehydrogenase family 9 member A1: 145398966.
  IMP <=> N6-(1,2-Dicarboxyethyl)-AMP. GTP + IMP + L-Aspartate <=> GDP + Orthophosphate + N6-(1,2-Dicarboxyethyl)-AMP (R01135, EC 6.3.4.4). Catalysed by adenylosuccinate synthase: Adss (145408243).
  Xanthosine 5'-phosphate <=> GMP. ATP + Xanthosine 5'-phosphate + Ammonia <=> AMP + Diphosphate + GMP (R01230, EC 6.3.5.2). Catalysed by GMP synthase (glutamine-hydrolysing): bur (145399513).
  Xanthosine 5'-phosphate <=> GMP. ATP + Xanthosine 5'-phosphate + L-Glutamine + H2O <=> AMP + Diphosphate + GMP + L-Glutamate (R01231, EC 6.3.5.2). Catalysed by GMP synthase (glutamine-hydrolysing): bur.
  1D-myo-Inositol 3-phosphate <=> myo-Inositol. 1D-myo-Inositol 3-phosphate + H2O <=> myo-Inositol + Orthophosphate (R01187, EC 3.1.3.25). Catalysed by myo-inositol-1(or 4)-monophosphatase: 145417805.
  N4-Acetylaminobutanal <=> 4-Acetamidobutanoate. N4-Acetylaminobutanal + NAD+ + H2O <=> 4-Acetamidobutanoate + NADH + H+ (R05050, EC 1.2.1.3). Catalysed by aldehyde dehydrogenase family 9 member A1: 145398966.
  D-Galactose <=> alpha-D-Galactose (R10619, EC 5.1.3.3). Catalysed by aldose 1-epimerase: 145402302.
  GMP <=> Guanosine. GMP + H2O <=> Guanosine + Orthophosphate (R01227, EC 3.1.3.5). Catalysed by 5'-nucleotidase: 145394037, Nt5b.
  1D-myo-Inositol 1,3,4-trisphosphate <=> 1D-myo-Inositol 1,3,4,6-tetrakisphosphate. ATP + 1D-myo-Inositol 1,3,4-trisphosphate <=> ADP + 1D-myo-Inositol 1,3,4,6-tetrakisphosphate (R03429, EC 2.7.1.159). Catalysed by inositol-1,3,4-trisphosphate 5/6-kinase / inositol-tetrakisphosphate 1-kinase: 145412782.
  (Gal)2 (GlcA)1 (GlcNAc)1 (Xyl)1 (Ser)1 <=> (Gal)2 (GlcA)2 (GlcNAc)1 (Xyl)1 (Ser)1. UDP-D-glucuronate + G00162 <=> UDP + G00163 (R05935, EC 2.4.1.225). Catalysed by glucuronyl/N-acetylglucosaminyl transferase EXT2: sotv (145404679).
  1-Acylglycerol <=> Glycerol. 1-Acylglycerol + H2O <=> Glycerol + Fatty acid (R01351, EC 3.1.1.23). Catalysed by abhydrolase domain-containing protein 16A: 145390935.
  Choline phosphate <=> CDP-choline. CTP + Choline phosphate <=> Diphosphate + CDP-choline (R01890, EC 2.7.7.15). Catalysed by choline-phosphate cytidylyltransferase: 145398143.
  Ethanolamine phosphate <=> CDP-ethanolamine. CTP + Ethanolamine phosphate <=> Diphosphate + CDP-ethanolamine (R02038, EC 2.7.7.14). Catalysed by ethanolamine-phosphate cytidylyltransferase: Pect (145399632).
  Sarcosine <=> Glycine. Sarcosine + Tetrahydrofolate + Electron-transferring flavoprotein <=> Glycine + 5,10-Methylenetetrahydrofolate + Reduced electron-transferring flavoprotein (R00611, EC 1.5.8.3). Catalysed by sarcosine dehydrogenase: Sardh (145396216).
  D-Mannose <=> D-Mannose 6-phosphate. ATP + D-Mannose <=> ADP + D-Mannose 6-phosphate (R01326, EC 2.7.1.1). Catalysed by hexokinase: Hex-A.
  D-Glucose 1-phosphate <=> D-Glucose 6-phosphate (R08639, EC 5.4.2.2). Catalysed by phosphoglucomutase: Pgm1.
  Hexadecanoic acid <=> Palmitoyl-CoA. ATP + Hexadecanoic acid + CoA <=> AMP + Palmitoyl-CoA + Diphosphate (R01280, EC 6.2.1.3). Catalysed by long-chain-fatty-acid---CoA ligase: Acsl (145395492), 145413430.
  Ubiquinone + NADH + H+ => Ubiquinol + NAD+. Ubiquinone + NADH + H+ + 4 H+ <=> Ubiquinol + NAD+ + 4 H+ (R11945, EC 7.1.1.2). Catalysed by NADH-ubiquinone oxidoreductase chain 3: ND3 (58911712); NADH dehydrogenase (ubiquinone) flavoprotein 1: ND-51 (145406185).
  D-Ribose 5-phosphate <=> 5-Phospho-alpha-D-ribose 1-diphosphate. ATP + D-Ribose 5-phosphate <=> AMP + 5-Phospho-alpha-D-ribose 1-diphosphate (R01049, EC 2.7.6.1). Catalysed by ribose-phosphate pyrophosphokinase: Prps (145411890).
  (Glc)3 (GlcNAc)2 (Man)9 (PP-Dol)1 + Protein asparagine <=> Dolichyl diphosphate + (Glc)3 (GlcNAc)2 (Man)9 (Asn)1. Protein asparagine + G00008 <=> Dolichyl diphosphate + G00009 (R05976, EC 2.4.99.18). Catalysed by dolichyl-diphosphooligosaccharide---protein glycosyltransferase: Stt3A (145402070), Stt3B (145411215); dolichyl-diphosphooligosaccharide---protein glycosyltransferase subunit 1 (ribophorin I): 145409375; dolichyl-diphosphooligosaccharide---protein glycosyltransferase subunit 2 (ribophorin II): OstDelta (145398188); dolichyl-diphosphooligosaccharide---protein glycosyltransferase subunit DDOST/WBP1: Ost48 (145409242).
  2-Oxoadipate <=> Glutaryl-CoA. 2-Oxoadipate + CoA + NAD+ <=> Glutaryl-CoA + CO2 + NADH + H+ (R01933, EC 1.2.1.-). Catalysed by dihydrolipoyl dehydrogenase: 145404661.
  Malonyl-[acyl-carrier protein] + Hexadecanoyl-[acp] <=> 3-Oxostearoyl-[acp]. Hexadecanoyl-[acp] + Malonyl-[acyl-carrier protein] <=> 3-Oxostearoyl-[acp] + Acyl-carrier protein + CO2 (R07762, EC 2.3.1.179). Catalysed by 3-oxoacyl-[acyl-carrier-protein] synthase II: 145403257.
  Hexadecanoic acid <=> Palmitoyl-CoA. Palmitoyl-CoA + H2O <=> CoA + Hexadecanoic acid (R01274, EC 3.1.2.22). Catalysed by palmitoyl-protein thioesterase: Ppt2 (145393460), Ppt1 (145412914).
  Acetoacetyl-CoA <=> Acetoacetate. Succinyl-CoA + Acetoacetate <=> Succinate + Acetoacetyl-CoA (R00410, EC 2.8.3.5). Catalysed by 3-oxoacid CoA-transferase: SCOT (145404924).
  Carnosine <=> beta-Alanyl-N(pi)-methyl-L-histidine. S-Adenosyl-L-methionine + Carnosine <=> S-Adenosyl-L-homocysteine + beta-Alanyl-N(pi)-methyl-L-histidine (R02144, EC 2.1.1.22). Catalysed by carnosine N-methyltransferase: 145415734.
  Propanoyl-CoA <=> 2-Methylacetoacetyl-CoA. Propanoyl-CoA + Acetyl-CoA <=> CoA + 2-Methylacetoacetyl-CoA (R00927, EC 2.3.1.16). Catalysed by acetyl-CoA acyltransferase 2: yip2.
  L-Glutamate <=> L-Glutamine. L-Glutamine + H2O <=> L-Glutamate + Ammonia (R00256, EC 6.3.5.5). Catalysed by carbamoyl-phosphate synthase / aspartate carbamoyltransferase / dihydroorotase: r.
  Glyoxylate <=> Glycolate. Glycolate + NADP+ <=> Glyoxylate + NADPH + H+ (R00465, EC 1.1.1.79). Catalysed by glyoxylate/hydroxypyruvate reductase: 145399649.
  Acetate <=> Acetyl adenylate. ATP + Acetate <=> Diphosphate + Acetyl adenylate (R00316, EC 6.2.1.1). Catalysed by acetyl-CoA synthetase: AcCoAS, 145414704.
  Acetyl adenylate <=> Acetyl-CoA. Acetyl adenylate + CoA <=> AMP + Acetyl-CoA (R00236, EC 6.2.1.1). Catalysed by acetyl-CoA synthetase: AcCoAS, 145414704.
  Acetaldehyde <=> Acetate. Acetaldehyde + NAD+ + H2O <=> Acetate + NADH + H+ (R00710, EC 1.2.1.3). Catalysed by aldehyde dehydrogenase family 9 member A1: 145398966.
  Pyruvate <=> Acetyl-CoA. Pyruvate + CoA + NAD+ <=> Acetyl-CoA + CO2 + NADH + H+ (R00209, EC 1.2.1.104). Catalysed by dihydrolipoyl dehydrogenase: 145404661.
  Pyruvate <=> L-Cysteine. L-Cysteine + H2O <=> Hydrogen sulfide + Pyruvate + Ammonia (R00782, EC 4.4.1.13). Catalysed by kynurenine---oxoglutarate transaminase / cysteine-S-conjugate beta-lyase / glutamine---phenylpyruvate transaminase: Kyat.
  L-Cystine <=> Thiocysteine. L-Cystine + H2O <=> Pyruvate + Ammonia + Thiocysteine (R02408, EC 4.4.1.13). Catalysed by kynurenine---oxoglutarate transaminase / cysteine-S-conjugate beta-lyase / glutamine---phenylpyruvate transaminase: Kyat.
  Phosphoenolpyruvate <=> Pyruvate. Nucleoside triphosphate + Pyruvate <=> NDP + Phosphoenolpyruvate (R02320, EC 2.7.1.40). Catalysed by pyruvate kinase: 145410342.

Name of this pathway: Metabolic pathways - Coenobita brevimanus (land hermit crab)
KEGG pathway cbrm01100
Class: Pathway map
